Generated by homology with MetaCyc database (JunGeng/Microbiota-D3): gallate degradation III (anaerobic)
Organism: Streptococcus gallolyticus subsp. gallolyticus DSM 16831
3 reactions and 5 genes.

1. gallate decarboxylase, EC 4.1.1.59
   gallate + H+ <-> CO2 + pyrogallol  (system)
   Genes: FOC63_RS01015 [WP_003065832.1] or WP_012962284.1 or WP_074657969.1

2. acetate kinase, EC 2.7.2.1
   acetate + ATP <-> acetyl phosphate + ADP  (system)
   Genes: WP_061458770.1

3. phosphate acetyltransferase;phosphotransacetylase, EC 2.3.1.8
   acetyl-CoA + phosphate <-> acetyl phosphate + CoA  (system)
   Genes: pta [WP_009854120.1]

Genes: FOC63_RS01015, WP_012962284.1, WP_074657969.1, WP_061458770.1, pta